Transport, extracellular in an organism or community that the file does not name (part 2 of 9)
Subsystem of recon2 (opencobra/cobratoolbox), a genome-scale metabolic model of an organism or community that the file does not name. It holds 1472 reactions and 242 genes.

117. ATP-binding Cassette (ABC) TCDB:3.A.1.208.15 (r1533)
   S-glutathionyl-ethacrynic-acid [cytosol] + ATP(4-) [cytosol] + H2O [cytosol] -> S-glutathionyl-ethacrynic-acid [extracellular space] + ADP(3-) [cytosol] + H+ [cytosol] + phosphate [cytosol]
   Genes: HGNC:56

118. Resistance-Nodulation-Cell Division (RND) TCDB:2.A.60.1.14 (r2487)
   S-glutathionyl-ethacrynic-acid [extracellular space] + hydrogencarbonate [extracellular space] + noradrenaline [cytosol] <-> S-glutathionyl-ethacrynic-acid [cytosol] + hydrogencarbonate [cytosol] + noradrenaline [extracellular space]
   Genes: HGNC:10956

119. Resistance-Nodulation-Cell Division (RND) TCDB:2.A.60.1.14 (r2490)
   S-glutathionyl-ethacrynic-acid [extracellular space] + hydrogencarbonate [extracellular space] + serotonin(1+) [cytosol] <-> S-glutathionyl-ethacrynic-acid [cytosol] + hydrogencarbonate [cytosol] + serotonin(1+) [extracellular space]
   Genes: HGNC:10956

120. Resistance-Nodulation-Cell Division (RND) TCDB:2.A.60.1.14 (r2493)
   S-glutathionyl-ethacrynic-acid [extracellular space] + acetylcholine [cytosol] + hydrogencarbonate [extracellular space] <-> S-glutathionyl-ethacrynic-acid [cytosol] + acetylcholine [extracellular space] + hydrogencarbonate [cytosol]
   Genes: HGNC:10956

121. Resistance-Nodulation-Cell Division (RND) TCDB:2.A.60.1.14 (r2496)
   S-glutathionyl-ethacrynic-acid [extracellular space] + dopaminium(1+) [cytosol] + hydrogencarbonate [extracellular space] <-> S-glutathionyl-ethacrynic-acid [cytosol] + dopaminium(1+) [extracellular space] + hydrogencarbonate [cytosol]
   Genes: HGNC:10956

122. Dopamine reversible transport in via sodium symport (1:2) (DOPAt4_2_r)
   dopaminium(1+) [extracellular space] + 2 sodium(1+) [extracellular space] <-> dopaminium(1+) [cytosol] + 2 sodium(1+) [cytosol]
   Genes: HGNC:11048 or HGNC:11049

123. Dopamine uniport (DOPAtu)
   dopaminium(1+) [extracellular space] <-> dopaminium(1+) [cytosol]
   Genes: HGNC:10966 or HGNC:10967 or HGNC:10969

124. Dopamine secretion via secretory vesicle (ATP driven) (DOPAVESSEC)
   ATP(4-) [cytosol] + dopaminium(1+) [cytosol] + H2O [cytosol] -> ADP(3-) [cytosol] + dopaminium(1+) [extracellular space] + H+ [cytosol] + phosphate [cytosol]
   Genes: HGNC:10934 or HGNC:10935

125. Resistance-Nodulation-Cell Division (RND) TCDB:2.A.60.1.14 (r2312)
   dopaminium(1+) [extracellular space] + glutathionate(1-) [cytosol] + hydrogencarbonate [cytosol] <-> dopaminium(1+) [cytosol] + glutathionate(1-) [extracellular space] + hydrogencarbonate [extracellular space]
   Genes: HGNC:10956

126. Resistance-Nodulation-Cell Division (RND) TCDB:2.A.60.1.14 (r2494)
   glutathionyl-leuc4 [extracellular space] + dopaminium(1+) [cytosol] + hydrogencarbonate [extracellular space] <-> glutathionyl-leuc4 [cytosol] + dopaminium(1+) [extracellular space] + hydrogencarbonate [cytosol]
   Genes: HGNC:10956

127. ATP-binding Cassette (ABC) TCDB:3.A.1.208.15 (r1531)
   glutathionyl-leuc4 [cytosol] + ATP(4-) [cytosol] + H2O [cytosol] -> glutathionyl-leuc4 [extracellular space] + ADP(3-) [cytosol] + H+ [cytosol] + phosphate [cytosol]
   Genes: HGNC:56

128. Resistance-Nodulation-Cell Division (RND) TCDB:2.A.60.1.14 (r2160)
   glutathionyl-leuc4 [cytosol] + hydrogencarbonate [cytosol] + taurocholate [extracellular space] <-> glutathionyl-leuc4 [extracellular space] + hydrogencarbonate [extracellular space] + taurocholate [cytosol]
   Genes: HGNC:10956

129. Resistance-Nodulation-Cell Division (RND) TCDB:2.A.60.1.14 (r2163)
   glutathionyl-leuc4 [cytosol] + hydrogencarbonate [cytosol] + taurochenodeoxycholate [extracellular space] <-> glutathionyl-leuc4 [extracellular space] + hydrogencarbonate [extracellular space] + taurochenodeoxycholate [cytosol]
   Genes: HGNC:10956

130. Resistance-Nodulation-Cell Division (RND) TCDB:2.A.60.1.14 (r2190)
   glutathionyl-leuc4 [cytosol] + sulfochenodeoxycholate [extracellular space] + hydrogencarbonate [cytosol] <-> glutathionyl-leuc4 [extracellular space] + sulfochenodeoxycholate [cytosol] + hydrogencarbonate [extracellular space]
   Genes: HGNC:10956

131. Resistance-Nodulation-Cell Division (RND) TCDB:2.A.60.1.14 (r2203)
   glutathionyl-leuc4 [cytosol] + bilirubin(2-) [extracellular space] + hydrogencarbonate [cytosol] <-> glutathionyl-leuc4 [extracellular space] + bilirubin(2-) [cytosol] + hydrogencarbonate [extracellular space]
   Genes: HGNC:10956

132. Resistance-Nodulation-Cell Division (RND) TCDB:2.A.60.1.14 (r2206)
   glutathionyl-leuc4 [cytosol] + hydrogencarbonate [cytosol] + L-thyroxine [extracellular space] <-> glutathionyl-leuc4 [extracellular space] + hydrogencarbonate [extracellular space] + L-thyroxine [cytosol]
   Genes: HGNC:10956

133. Resistance-Nodulation-Cell Division (RND) TCDB:2.A.60.1.14 (r2209)
   glutathionyl-leuc4 [cytosol] + hydrogencarbonate [cytosol] + 3,3',5-triiodo-L-thyronine [extracellular space] <-> glutathionyl-leuc4 [extracellular space] + hydrogencarbonate [extracellular space] + 3,3',5-triiodo-L-thyronine [cytosol]
   Genes: HGNC:10956

134. Resistance-Nodulation-Cell Division (RND) TCDB:2.A.60.1.14 (r2215)
   glutathionyl-leuc4 [cytosol] + hydrogencarbonate [cytosol] + prostaglandin E2(1-) [extracellular space] <-> glutathionyl-leuc4 [extracellular space] + hydrogencarbonate [extracellular space] + prostaglandin E2(1-) [cytosol]
   Genes: HGNC:10956

135. Resistance-Nodulation-Cell Division (RND) TCDB:2.A.60.1.5 (r2218)
   glutathionyl-leuc4 [cytosol] + arachidonate [extracellular space] + hydrogencarbonate [cytosol] <-> glutathionyl-leuc4 [extracellular space] + arachidonate [cytosol] + hydrogencarbonate [extracellular space]
   Genes: HGNC:10959

136. Resistance-Nodulation-Cell Division (RND) TCDB:2.A.60.1.5 (r2221)
   glutathionyl-leuc4 [cytosol] + hydrogencarbonate [cytosol] + leukotriene C4(2-) [extracellular space] <-> glutathionyl-leuc4 [extracellular space] + hydrogencarbonate [extracellular space] + leukotriene C4(2-) [cytosol]
   Genes: HGNC:10959

137. Resistance-Nodulation-Cell Division (RND) TCDB:2.A.60.1.5 (r2224)
   glutathionyl-leuc4 [cytosol] + estrone 3-sulfate(1-) [extracellular space] + hydrogencarbonate [cytosol] <-> glutathionyl-leuc4 [extracellular space] + estrone 3-sulfate(1-) [cytosol] + hydrogencarbonate [extracellular space]
   Genes: HGNC:10959

138. Resistance-Nodulation-Cell Division (RND) TCDB:2.A.60.1.5 (r2227)
   glutathionyl-leuc4 [cytosol] + dehydroepiandrosterone sulfate(1-) [extracellular space] + hydrogencarbonate [cytosol] <-> glutathionyl-leuc4 [extracellular space] + dehydroepiandrosterone sulfate(1-) [cytosol] + hydrogencarbonate [extracellular space]
   Genes: HGNC:10959

139. Resistance-Nodulation-Cell Division (RND) TCDB:2.A.60.1.5 (r2233)
   glutathionyl-leuc4 [cytosol] + hydrogencarbonate [cytosol] + leukotriene D4 [extracellular space] <-> glutathionyl-leuc4 [extracellular space] + hydrogencarbonate [extracellular space] + leukotriene D4 [cytosol]
   Genes: HGNC:10959

140. Resistance-Nodulation-Cell Division (RND) TCDB:2.A.60.1.5 (r2236)
   20-HETE(1-) [extracellular space] + glutathionyl-leuc4 [cytosol] + hydrogencarbonate [cytosol] <-> 20-HETE(1-) [cytosol] + glutathionyl-leuc4 [extracellular space] + hydrogencarbonate [extracellular space]
   Genes: HGNC:10959

141. Resistance-Nodulation-Cell Division (RND) TCDB:2.A.60.1.5 (r2242)
   glutathionyl-leuc4 [cytosol] + hydrogencarbonate [cytosol] + leukotriene A4(1-) [extracellular space] <-> glutathionyl-leuc4 [extracellular space] + hydrogencarbonate [extracellular space] + leukotriene A4(1-) [cytosol]
   Genes: HGNC:10959

142. Resistance-Nodulation-Cell Division (RND) TCDB:2.A.60.1.5 (r2245)
   glutathionyl-leuc4 [cytosol] + hydrogencarbonate [cytosol] + leukotriene B4(1-) [extracellular space] <-> glutathionyl-leuc4 [extracellular space] + hydrogencarbonate [extracellular space] + leukotriene B4(1-) [cytosol]
   Genes: HGNC:10959

143. Resistance-Nodulation-Cell Division (RND) TCDB:2.A.60.1.5 (r2248)
   glutathionyl-leuc4 [cytosol] + hydrogencarbonate [cytosol] + leukotriene E4(1-) [extracellular space] <-> glutathionyl-leuc4 [extracellular space] + hydrogencarbonate [extracellular space] + leukotriene E4(1-) [cytosol]
   Genes: HGNC:10959

144. Resistance-Nodulation-Cell Division (RND) TCDB:2.A.60.1.5 (r2251)
   glutathionyl-leuc4 [cytosol] + hydrogencarbonate [cytosol] + leukotriene F4 [extracellular space] <-> glutathionyl-leuc4 [extracellular space] + hydrogencarbonate [extracellular space] + leukotriene F4 [cytosol]
   Genes: HGNC:10959

145. Resistance-Nodulation-Cell Division (RND) TCDB:2.A.60.1.5 (r2254)
   glutathionyl-leuc4 [cytosol] + mono(glucosyluronic acid)bilirubin(2-) [extracellular space] + hydrogencarbonate [cytosol] <-> glutathionyl-leuc4 [extracellular space] + mono(glucosyluronic acid)bilirubin(2-) [cytosol] + hydrogencarbonate [extracellular space]
   Genes: HGNC:10959

146. Resistance-Nodulation-Cell Division (RND) TCDB:2.A.60.1.5 (r2257)
   glutathionyl-leuc4 [cytosol] + prostaglandin A1(1-) [extracellular space] + hydrogencarbonate [cytosol] <-> glutathionyl-leuc4 [extracellular space] + prostaglandin A1(1-) [cytosol] + hydrogencarbonate [extracellular space]
   Genes: HGNC:10959

147. Resistance-Nodulation-Cell Division (RND) TCDB:2.A.60.1.5 (r2260)
   glutathionyl-leuc4 [cytosol] + prostaglandin A2 [extracellular space] + hydrogencarbonate [cytosol] <-> glutathionyl-leuc4 [extracellular space] + prostaglandin A2 [cytosol] + hydrogencarbonate [extracellular space]
   Genes: HGNC:10959

148. Resistance-Nodulation-Cell Division (RND) TCDB:2.A.60.1.5 (r2263)
   glutathionyl-leuc4 [cytosol] + prostaglandin B1 [extracellular space] + hydrogencarbonate [cytosol] <-> glutathionyl-leuc4 [extracellular space] + prostaglandin B1 [cytosol] + hydrogencarbonate [extracellular space]
   Genes: HGNC:10959

149. Resistance-Nodulation-Cell Division (RND) TCDB:2.A.60.1.5 (r2266)
   glutathionyl-leuc4 [cytosol] + prostaglandin B2 [extracellular space] + hydrogencarbonate [cytosol] <-> glutathionyl-leuc4 [extracellular space] + prostaglandin B2 [cytosol] + hydrogencarbonate [extracellular space]
   Genes: HGNC:10959

150. Resistance-Nodulation-Cell Division (RND) TCDB:2.A.60.1.5 (r2269)
   glutathionyl-leuc4 [cytosol] + prostaglandin C1(1-) [extracellular space] + hydrogencarbonate [cytosol] <-> glutathionyl-leuc4 [extracellular space] + prostaglandin C1(1-) [cytosol] + hydrogencarbonate [extracellular space]
   Genes: HGNC:10959

151. Resistance-Nodulation-Cell Division (RND) TCDB:2.A.60.1.5 (r2272)
   glutathionyl-leuc4 [cytosol] + prostaglandin C2 [extracellular space] + hydrogencarbonate [cytosol] <-> glutathionyl-leuc4 [extracellular space] + prostaglandin C2 [cytosol] + hydrogencarbonate [extracellular space]
   Genes: HGNC:10959

152. Resistance-Nodulation-Cell Division (RND) TCDB:2.A.60.1.5 (r2275)
   glutathionyl-leuc4 [cytosol] + prostaglandin D1 [extracellular space] + hydrogencarbonate [cytosol] <-> glutathionyl-leuc4 [extracellular space] + prostaglandin D1 [cytosol] + hydrogencarbonate [extracellular space]
   Genes: HGNC:10959

153. Resistance-Nodulation-Cell Division (RND) TCDB:2.A.60.1.5 (r2278)
   glutathionyl-leuc4 [cytosol] + hydrogencarbonate [cytosol] + prostaglandin D2(1-) [extracellular space] <-> glutathionyl-leuc4 [extracellular space] + hydrogencarbonate [extracellular space] + prostaglandin D2(1-) [cytosol]
   Genes: HGNC:10959

154. Resistance-Nodulation-Cell Division (RND) TCDB:2.A.60.1.5 (r2281)
   glutathionyl-leuc4 [cytosol] + prostaglandin D3 [extracellular space] + hydrogencarbonate [cytosol] <-> glutathionyl-leuc4 [extracellular space] + prostaglandin D3 [cytosol] + hydrogencarbonate [extracellular space]
   Genes: HGNC:10959

155. Resistance-Nodulation-Cell Division (RND) TCDB:2.A.60.1.5 (r2284)
   glutathionyl-leuc4 [cytosol] + hydrogencarbonate [cytosol] + prostaglandin E1(1-) [extracellular space] <-> glutathionyl-leuc4 [extracellular space] + hydrogencarbonate [extracellular space] + prostaglandin E1(1-) [cytosol]
   Genes: HGNC:10959

156. Resistance-Nodulation-Cell Division (RND) TCDB:2.A.60.1.5 (r2287)
   glutathionyl-leuc4 [cytosol] + prostaglandin E3 [extracellular space] + hydrogencarbonate [cytosol] <-> glutathionyl-leuc4 [extracellular space] + prostaglandin E3 [cytosol] + hydrogencarbonate [extracellular space]
   Genes: HGNC:10959

157. Resistance-Nodulation-Cell Division (RND) TCDB:2.A.60.1.5 (r2290)
   glutathionyl-leuc4 [cytosol] + prostaglandin F1alpha [extracellular space] + hydrogencarbonate [cytosol] <-> glutathionyl-leuc4 [extracellular space] + prostaglandin F1alpha [cytosol] + hydrogencarbonate [extracellular space]
   Genes: HGNC:10959

158. Resistance-Nodulation-Cell Division (RND) TCDB:2.A.60.1.5 (r2293)
   glutathionyl-leuc4 [cytosol] + hydrogencarbonate [cytosol] + prostaglandin F2alpha(1-) [extracellular space] <-> glutathionyl-leuc4 [extracellular space] + hydrogencarbonate [extracellular space] + prostaglandin F2alpha(1-) [cytosol]
   Genes: HGNC:10959

159. Resistance-Nodulation-Cell Division (RND) TCDB:2.A.60.1.5 (r2296)
   glutathionyl-leuc4 [cytosol] + prostaglandin F2beta [extracellular space] + hydrogencarbonate [cytosol] <-> glutathionyl-leuc4 [extracellular space] + prostaglandin F2beta [cytosol] + hydrogencarbonate [extracellular space]
   Genes: HGNC:10959

160. Resistance-Nodulation-Cell Division (RND) TCDB:2.A.60.1.5 (r2299)
   glutathionyl-leuc4 [cytosol] + prostaglandin G2 [extracellular space] + hydrogencarbonate [cytosol] <-> glutathionyl-leuc4 [extracellular space] + prostaglandin G2 [cytosol] + hydrogencarbonate [extracellular space]
   Genes: HGNC:10959

161. Resistance-Nodulation-Cell Division (RND) TCDB:2.A.60.1.5 (r2302)
   glutathionyl-leuc4 [cytosol] + hydrogencarbonate [cytosol] + prostaglandin H2(1-) [extracellular space] <-> glutathionyl-leuc4 [extracellular space] + hydrogencarbonate [extracellular space] + prostaglandin H2(1-) [cytosol]
   Genes: HGNC:10959

162. Resistance-Nodulation-Cell Division (RND) TCDB:2.A.60.1.5 (r2305)
   glutathionyl-leuc4 [cytosol] + hydrogencarbonate [cytosol] + prostaglandin I2(1-) [extracellular space] <-> glutathionyl-leuc4 [extracellular space] + hydrogencarbonate [extracellular space] + prostaglandin I2(1-) [cytosol]
   Genes: HGNC:10959

163. Resistance-Nodulation-Cell Division (RND) TCDB:2.A.60.1.14 (r2482)
   glutathionyl-leuc4 [extracellular space] + hydrogencarbonate [extracellular space] + histaminium [cytosol] <-> glutathionyl-leuc4 [cytosol] + hydrogencarbonate [cytosol] + histaminium [extracellular space]
   Genes: HGNC:10956

164. Resistance-Nodulation-Cell Division (RND) TCDB:2.A.60.1.14 (r2485)
   glutathionyl-leuc4 [extracellular space] + hydrogencarbonate [extracellular space] + noradrenaline [cytosol] <-> glutathionyl-leuc4 [cytosol] + hydrogencarbonate [cytosol] + noradrenaline [extracellular space]
   Genes: HGNC:10956

165. Resistance-Nodulation-Cell Division (RND) TCDB:2.A.60.1.14 (r2488)
   glutathionyl-leuc4 [extracellular space] + hydrogencarbonate [extracellular space] + serotonin(1+) [cytosol] <-> glutathionyl-leuc4 [cytosol] + hydrogencarbonate [cytosol] + serotonin(1+) [extracellular space]
   Genes: HGNC:10956

166. Resistance-Nodulation-Cell Division (RND) TCDB:2.A.60.1.14 (r2491)
   glutathionyl-leuc4 [extracellular space] + acetylcholine [cytosol] + hydrogencarbonate [extracellular space] <-> glutathionyl-leuc4 [cytosol] + acetylcholine [extracellular space] + hydrogencarbonate [cytosol]
   Genes: HGNC:10956

167. Resistance-Nodulation-Cell Division (RND) TCDB:2.A.60.1.14 (r2311)
   acetylcholine [extracellular space] + glutathionate(1-) [cytosol] + hydrogencarbonate [cytosol] <-> acetylcholine [cytosol] + glutathionate(1-) [extracellular space] + hydrogencarbonate [extracellular space]
   Genes: HGNC:10956

168. Acetylcholine secretion via secretory vesicle (ATP driven) (ACHVESSEC)
   acetylcholine [cytosol] + ATP(4-) [cytosol] + H2O [cytosol] -> acetylcholine [extracellular space] + ADP(3-) [cytosol] + H+ [cytosol] + phosphate [cytosol]
   Genes: HGNC:10936

169. Major Facilitator(MFS) TCDB:2.A.1.19.1 (r2338)
   acetylcholine [extracellular space] <-> acetylcholine [cytosol]
   Genes: HGNC:10963

170. Resistance-Nodulation-Cell Division (RND) TCDB:2.A.60.1.14 (r2492)
   S-(2,4-dinitrophenyl)glutathione [extracellular space] + acetylcholine [cytosol] + hydrogencarbonate [extracellular space] <-> S-(2,4-dinitrophenyl)glutathione [cytosol] + acetylcholine [extracellular space] + hydrogencarbonate [cytosol]
   Genes: HGNC:10956

171. ATP-binding Cassette (ABC) TCDB:3.A.1.208.15 (r1532)
   S-(2,4-dinitrophenyl)glutathione [cytosol] + ATP(4-) [cytosol] + H2O [cytosol] -> S-(2,4-dinitrophenyl)glutathione [extracellular space] + ADP(3-) [cytosol] + H+ [cytosol] + phosphate [cytosol]
   Genes: HGNC:56

172. Resistance-Nodulation-Cell Division (RND) TCDB:2.A.60.1.5 (r2243)
   S-(2,4-dinitrophenyl)glutathione [cytosol] + hydrogencarbonate [cytosol] + leukotriene A4(1-) [extracellular space] <-> S-(2,4-dinitrophenyl)glutathione [extracellular space] + hydrogencarbonate [extracellular space] + leukotriene A4(1-) [cytosol]
   Genes: HGNC:10959

173. Resistance-Nodulation-Cell Division (RND) TCDB:2.A.60.1.5 (r2246)
   S-(2,4-dinitrophenyl)glutathione [cytosol] + hydrogencarbonate [cytosol] + leukotriene B4(1-) [extracellular space] <-> S-(2,4-dinitrophenyl)glutathione [extracellular space] + hydrogencarbonate [extracellular space] + leukotriene B4(1-) [cytosol]
   Genes: HGNC:10959

174. Resistance-Nodulation-Cell Division (RND) TCDB:2.A.60.1.5 (r2249)
   S-(2,4-dinitrophenyl)glutathione [cytosol] + hydrogencarbonate [cytosol] + leukotriene E4(1-) [extracellular space] <-> S-(2,4-dinitrophenyl)glutathione [extracellular space] + hydrogencarbonate [extracellular space] + leukotriene E4(1-) [cytosol]
   Genes: HGNC:10959

175. Resistance-Nodulation-Cell Division (RND) TCDB:2.A.60.1.5 (r2252)
   S-(2,4-dinitrophenyl)glutathione [cytosol] + hydrogencarbonate [cytosol] + leukotriene F4 [extracellular space] <-> S-(2,4-dinitrophenyl)glutathione [extracellular space] + hydrogencarbonate [extracellular space] + leukotriene F4 [cytosol]
   Genes: HGNC:10959

176. Resistance-Nodulation-Cell Division (RND) TCDB:2.A.60.1.5 (r2255)
   S-(2,4-dinitrophenyl)glutathione [cytosol] + mono(glucosyluronic acid)bilirubin(2-) [extracellular space] + hydrogencarbonate [cytosol] <-> S-(2,4-dinitrophenyl)glutathione [extracellular space] + mono(glucosyluronic acid)bilirubin(2-) [cytosol] + hydrogencarbonate [extracellular space]
   Genes: HGNC:10959

177. Resistance-Nodulation-Cell Division (RND) TCDB:2.A.60.1.5 (r2258)
   S-(2,4-dinitrophenyl)glutathione [cytosol] + prostaglandin A1(1-) [extracellular space] + hydrogencarbonate [cytosol] <-> S-(2,4-dinitrophenyl)glutathione [extracellular space] + prostaglandin A1(1-) [cytosol] + hydrogencarbonate [extracellular space]
   Genes: HGNC:10959

178. Resistance-Nodulation-Cell Division (RND) TCDB:2.A.60.1.5 (r2261)
   S-(2,4-dinitrophenyl)glutathione [cytosol] + prostaglandin A2 [extracellular space] + hydrogencarbonate [cytosol] <-> S-(2,4-dinitrophenyl)glutathione [extracellular space] + prostaglandin A2 [cytosol] + hydrogencarbonate [extracellular space]
   Genes: HGNC:10959

179. Resistance-Nodulation-Cell Division (RND) TCDB:2.A.60.1.5 (r2264)
   S-(2,4-dinitrophenyl)glutathione [cytosol] + prostaglandin B1 [extracellular space] + hydrogencarbonate [cytosol] <-> S-(2,4-dinitrophenyl)glutathione [extracellular space] + prostaglandin B1 [cytosol] + hydrogencarbonate [extracellular space]
   Genes: HGNC:10959

180. Resistance-Nodulation-Cell Division (RND) TCDB:2.A.60.1.5 (r2267)
   S-(2,4-dinitrophenyl)glutathione [cytosol] + prostaglandin B2 [extracellular space] + hydrogencarbonate [cytosol] <-> S-(2,4-dinitrophenyl)glutathione [extracellular space] + prostaglandin B2 [cytosol] + hydrogencarbonate [extracellular space]
   Genes: HGNC:10959

181. Resistance-Nodulation-Cell Division (RND) TCDB:2.A.60.1.5 (r2270)
   S-(2,4-dinitrophenyl)glutathione [cytosol] + prostaglandin C1(1-) [extracellular space] + hydrogencarbonate [cytosol] <-> S-(2,4-dinitrophenyl)glutathione [extracellular space] + prostaglandin C1(1-) [cytosol] + hydrogencarbonate [extracellular space]
   Genes: HGNC:10959

182. Resistance-Nodulation-Cell Division (RND) TCDB:2.A.60.1.5 (r2273)
   S-(2,4-dinitrophenyl)glutathione [cytosol] + prostaglandin C2 [extracellular space] + hydrogencarbonate [cytosol] <-> S-(2,4-dinitrophenyl)glutathione [extracellular space] + prostaglandin C2 [cytosol] + hydrogencarbonate [extracellular space]
   Genes: HGNC:10959

183. Resistance-Nodulation-Cell Division (RND) TCDB:2.A.60.1.5 (r2276)
   S-(2,4-dinitrophenyl)glutathione [cytosol] + prostaglandin D1 [extracellular space] + hydrogencarbonate [cytosol] <-> S-(2,4-dinitrophenyl)glutathione [extracellular space] + prostaglandin D1 [cytosol] + hydrogencarbonate [extracellular space]
   Genes: HGNC:10959

184. Resistance-Nodulation-Cell Division (RND) TCDB:2.A.60.1.5 (r2279)
   S-(2,4-dinitrophenyl)glutathione [cytosol] + hydrogencarbonate [cytosol] + prostaglandin D2(1-) [extracellular space] <-> S-(2,4-dinitrophenyl)glutathione [extracellular space] + hydrogencarbonate [extracellular space] + prostaglandin D2(1-) [cytosol]
   Genes: HGNC:10959

185. Resistance-Nodulation-Cell Division (RND) TCDB:2.A.60.1.5 (r2282)
   S-(2,4-dinitrophenyl)glutathione [cytosol] + prostaglandin D3 [extracellular space] + hydrogencarbonate [cytosol] <-> S-(2,4-dinitrophenyl)glutathione [extracellular space] + prostaglandin D3 [cytosol] + hydrogencarbonate [extracellular space]
   Genes: HGNC:10959

186. Resistance-Nodulation-Cell Division (RND) TCDB:2.A.60.1.5 (r2285)
   S-(2,4-dinitrophenyl)glutathione [cytosol] + hydrogencarbonate [cytosol] + prostaglandin E1(1-) [extracellular space] <-> S-(2,4-dinitrophenyl)glutathione [extracellular space] + hydrogencarbonate [extracellular space] + prostaglandin E1(1-) [cytosol]
   Genes: HGNC:10959

187. Resistance-Nodulation-Cell Division (RND) TCDB:2.A.60.1.5 (r2288)
   S-(2,4-dinitrophenyl)glutathione [cytosol] + prostaglandin E3 [extracellular space] + hydrogencarbonate [cytosol] <-> S-(2,4-dinitrophenyl)glutathione [extracellular space] + prostaglandin E3 [cytosol] + hydrogencarbonate [extracellular space]
   Genes: HGNC:10959

188. Resistance-Nodulation-Cell Division (RND) TCDB:2.A.60.1.5 (r2291)
   S-(2,4-dinitrophenyl)glutathione [cytosol] + prostaglandin F1alpha [extracellular space] + hydrogencarbonate [cytosol] <-> S-(2,4-dinitrophenyl)glutathione [extracellular space] + prostaglandin F1alpha [cytosol] + hydrogencarbonate [extracellular space]
   Genes: HGNC:10959

189. Resistance-Nodulation-Cell Division (RND) TCDB:2.A.60.1.5 (r2294)
   S-(2,4-dinitrophenyl)glutathione [cytosol] + hydrogencarbonate [cytosol] + prostaglandin F2alpha(1-) [extracellular space] <-> S-(2,4-dinitrophenyl)glutathione [extracellular space] + hydrogencarbonate [extracellular space] + prostaglandin F2alpha(1-) [cytosol]
   Genes: HGNC:10959

190. Resistance-Nodulation-Cell Division (RND) TCDB:2.A.60.1.5 (r2297)
   S-(2,4-dinitrophenyl)glutathione [cytosol] + prostaglandin F2beta [extracellular space] + hydrogencarbonate [cytosol] <-> S-(2,4-dinitrophenyl)glutathione [extracellular space] + prostaglandin F2beta [cytosol] + hydrogencarbonate [extracellular space]
   Genes: HGNC:10959

191. Resistance-Nodulation-Cell Division (RND) TCDB:2.A.60.1.5 (r2300)
   S-(2,4-dinitrophenyl)glutathione [cytosol] + prostaglandin G2 [extracellular space] + hydrogencarbonate [cytosol] <-> S-(2,4-dinitrophenyl)glutathione [extracellular space] + prostaglandin G2 [cytosol] + hydrogencarbonate [extracellular space]
   Genes: HGNC:10959

192. Resistance-Nodulation-Cell Division (RND) TCDB:2.A.60.1.5 (r2303)
   S-(2,4-dinitrophenyl)glutathione [cytosol] + hydrogencarbonate [cytosol] + prostaglandin H2(1-) [extracellular space] <-> S-(2,4-dinitrophenyl)glutathione [extracellular space] + hydrogencarbonate [extracellular space] + prostaglandin H2(1-) [cytosol]
   Genes: HGNC:10959

193. Resistance-Nodulation-Cell Division (RND) TCDB:2.A.60.1.5 (r2306)
   S-(2,4-dinitrophenyl)glutathione [cytosol] + hydrogencarbonate [cytosol] + prostaglandin I2(1-) [extracellular space] <-> S-(2,4-dinitrophenyl)glutathione [extracellular space] + hydrogencarbonate [extracellular space] + prostaglandin I2(1-) [cytosol]
   Genes: HGNC:10959

194. Resistance-Nodulation-Cell Division (RND) TCDB:2.A.60.1.14 (r2483)
   S-(2,4-dinitrophenyl)glutathione [extracellular space] + hydrogencarbonate [extracellular space] + histaminium [cytosol] <-> S-(2,4-dinitrophenyl)glutathione [cytosol] + hydrogencarbonate [cytosol] + histaminium [extracellular space]
   Genes: HGNC:10956

195. Resistance-Nodulation-Cell Division (RND) TCDB:2.A.60.1.14 (r2486)
   S-(2,4-dinitrophenyl)glutathione [extracellular space] + hydrogencarbonate [extracellular space] + noradrenaline [cytosol] <-> S-(2,4-dinitrophenyl)glutathione [cytosol] + hydrogencarbonate [cytosol] + noradrenaline [extracellular space]
   Genes: HGNC:10956

196. Resistance-Nodulation-Cell Division (RND) TCDB:2.A.60.1.14 (r2489)
   S-(2,4-dinitrophenyl)glutathione [extracellular space] + hydrogencarbonate [extracellular space] + serotonin(1+) [cytosol] <-> S-(2,4-dinitrophenyl)glutathione [cytosol] + hydrogencarbonate [cytosol] + serotonin(1+) [extracellular space]
   Genes: HGNC:10956

197. Resistance-Nodulation-Cell Division (RND) TCDB:2.A.60.1.14 (r2495)
   S-(2,4-dinitrophenyl)glutathione [extracellular space] + dopaminium(1+) [cytosol] + hydrogencarbonate [extracellular space] <-> S-(2,4-dinitrophenyl)glutathione [cytosol] + dopaminium(1+) [extracellular space] + hydrogencarbonate [cytosol]
   Genes: HGNC:10956

198. bilirubin monoglucuronide transport via bicarbonate countertransport (BILGLCURt)
   mono(glucosyluronic acid)bilirubin(2-) [extracellular space] + hydrogencarbonate [cytosol] <-> mono(glucosyluronic acid)bilirubin(2-) [cytosol] + hydrogencarbonate [extracellular space]
   Genes: HGNC:10959 or HGNC:10961

199. bilirubin monoglucuronide transport MDR (BILGLCURte)
   ATP(4-) [cytosol] + mono(glucosyluronic acid)bilirubin(2-) [cytosol] + H2O [cytosol] -> ADP(3-) [cytosol] + mono(glucosyluronic acid)bilirubin(2-) [extracellular space] + H+ [cytosol] + phosphate [cytosol]
   Genes: HGNC:51

200. Resistance-Nodulation-Cell Division (RND) TCDB:2.A.60.1.5 (r2202)
   mono(glucosyluronic acid)bilirubin(2-) [extracellular space] + glutathionate(1-) [cytosol] + hydrogencarbonate [cytosol] <-> mono(glucosyluronic acid)bilirubin(2-) [cytosol] + glutathionate(1-) [extracellular space] + hydrogencarbonate [extracellular space]
   Genes: HGNC:10959

201. Organic anion transporter 5 Utilized transport (r2353)
   mono(glucosyluronic acid)bilirubin(2-) [extracellular space] <-> mono(glucosyluronic acid)bilirubin(2-) [cytosol]
   Genes: HGNC:18057

202. Resistance-Nodulation-Cell Division (RND) TCDB:2.A.60.1.14 (r2139)
   Cholate c [extracellular space] + glutathionate(1-) [cytosol] + hydrogencarbonate [cytosol] <-> Cholate c [cytosol] + glutathionate(1-) [extracellular space] + hydrogencarbonate [extracellular space]
   Genes: HGNC:10956

203. cholate transport via bicarbonate countertransport (CHOLATEt)
   Cholate c [extracellular space] + hydrogencarbonate [cytosol] <-> Cholate c [cytosol] + hydrogencarbonate [extracellular space]
   Genes: HGNC:10956 or HGNC:10959

204. ABC bile acid transporter (CHOLATEt3)
   ATP(4-) [cytosol] + Cholate c [cytosol] + H2O [cytosol] -> ADP(3-) [cytosol] + Cholate c [extracellular space] + H+ [cytosol] + phosphate [cytosol]
   Genes: HGNC:42 or HGNC:54

205. cholate transport via sodium cotransport (CHOLATEt2)
   Cholate c [extracellular space] + 2 sodium(1+) [extracellular space] -> Cholate c [cytosol] + 2 sodium(1+) [cytosol]
   Genes: HGNC:10905 or HGNC:10906

206. 4-aminobutyrate reversible transport in via sodium symport (1:2) (ABUTt4_2_r)
   gamma-aminobutyric acid [extracellular space] + 2 sodium(1+) [extracellular space] <-> gamma-aminobutyric acid [cytosol] + 2 sodium(1+) [cytosol]
   Genes: HGNC:11042 or HGNC:11044 or HGNC:11045 or HGNC:11046

207. 4-aminobutyrate reversible transport in via proton symport (ABUTt2r)
   gamma-aminobutyric acid [extracellular space] + H+ [extracellular space] <-> gamma-aminobutyric acid [cytosol] + H+ [cytosol]
   Genes: HGNC:18761

208. GABA secretion via secretory vesicle (ATP driven) (GABAVESSEC)
   gamma-aminobutyric acid [cytosol] + ATP(4-) [cytosol] + H2O [cytosol] -> gamma-aminobutyric acid [extracellular space] + ADP(3-) [cytosol] + H+ [cytosol] + phosphate [cytosol]
   Genes: HGNC:11018

209. AKG transport via sodium symport (AKGt4_3)
   2-oxoglutarate(2-) [extracellular space] + 3 sodium(1+) [extracellular space] <-> 2-oxoglutarate(2-) [cytosol] + 3 sodium(1+) [cytosol]
   Genes: HGNC:14430

210. Major Facilitator(MFS) TCDB:2.A.1.13.1 (r2093)
   2-oxoglutarate(2-) [cytosol] + pyruvate [extracellular space] <-> 2-oxoglutarate(2-) [extracellular space] + pyruvate [cytosol]

211. TCDB:2.A.29.2.4 TCDB:2.A.29.16.1 (r0879)
   2-oxoglutarate(2-) [extracellular space] + sodium(1+) [extracellular space] -> 2-oxoglutarate(2-) [cytosol] + sodium(1+) [cytosol]
   Genes: HGNC:14409 or HGNC:14411

212. Major Facilitator(MFS) TCDB:2.A.1.13.1 (r2101)
   acetate [cytosol] + 2-oxoglutarate(2-) [extracellular space] <-> acetate [extracellular space] + 2-oxoglutarate(2-) [cytosol]

213. acetate reversible transport via proton symport (ACt2r)
   acetate [extracellular space] + H+ [extracellular space] <-> acetate [cytosol] + H+ [cytosol]

214. Major Facilitator(MFS) TCDB:2.A.1.13.1 (r2080)
   acetate [extracellular space] + acetoacetate [cytosol] <-> acetate [cytosol] + acetoacetate [extracellular space]
   Genes: HGNC:10922

215. Major Facilitator(MFS) TCDB:2.A.1.13.1 (r2087)
   2-hydroxybutyric acid [cytosol] + acetate [extracellular space] <-> 2-hydroxybutyric acid [extracellular space] + acetate [cytosol]
   Genes: HGNC:10922

216. 2-hydroxybutyrate cotransport with proton (2HBt2)
   2-hydroxybutyric acid [extracellular space] + H+ [extracellular space] <-> 2-hydroxybutyric acid [cytosol] + H+ [cytosol]
   Genes: HGNC:10922 or HGNC:10924 or HGNC:10928

217. Major Facilitator(MFS) TCDB:2.A.1.13.1 (r2085)
   2-hydroxybutyric acid [extracellular space] + acetoacetate [cytosol] <-> 2-hydroxybutyric acid [cytosol] + acetoacetate [extracellular space]
   Genes: HGNC:10922

218. Major Facilitator(MFS) TCDB:2.A.1.13.1 (r2086)
   2-hydroxybutyric acid [cytosol] + pyruvate [extracellular space] <-> 2-hydroxybutyric acid [extracellular space] + pyruvate [cytosol]
   Genes: HGNC:10922

219. Major Facilitator(MFS) TCDB:2.A.1.13.1 (r2088)
   2-hydroxybutyric acid [cytosol] + formate [extracellular space] <-> 2-hydroxybutyric acid [extracellular space] + formate [cytosol]
   Genes: HGNC:10922

220. Major Facilitator(MFS) TCDB:2.A.1.13.1 (r2089)
   2-hydroxybutyric acid [cytosol] + propionate [extracellular space] <-> 2-hydroxybutyric acid [extracellular space] + propionate [cytosol]
   Genes: HGNC:10922

221. Major Facilitator(MFS) TCDB:2.A.1.13.1 (r2090)
   2-hydroxybutyric acid [cytosol] + (S)-lactate [extracellular space] <-> 2-hydroxybutyric acid [extracellular space] + (S)-lactate [cytosol]
   Genes: HGNC:10922

222. Major Facilitator(MFS) TCDB:2.A.1.13.1 (r2091)
   2-hydroxybutyric acid [cytosol] + butyrate [extracellular space] <-> 2-hydroxybutyric acid [extracellular space] + butyrate [cytosol]
   Genes: HGNC:10922

223. Major Facilitator(MFS) TCDB:2.A.1.13.1 (r2092)
   2-hydroxybutyric acid [cytosol] + all-trans-retinoate [extracellular space] <-> 2-hydroxybutyric acid [extracellular space] + all-trans-retinoate [cytosol]

224. Major Facilitator(MFS) TCDB:2.A.1.13.1 (r2109)
   2-hydroxybutyric acid [cytosol] + 2-oxoglutarate(2-) [extracellular space] <-> 2-hydroxybutyric acid [extracellular space] + 2-oxoglutarate(2-) [cytosol]

225. Major Facilitator(MFS) TCDB:2.A.1.13.1 (r2133)
   2-hydroxybutyric acid [cytosol] + (R)-3-hydroxybutyrate [extracellular space] <-> 2-hydroxybutyric acid [extracellular space] + (R)-3-hydroxybutyrate [cytosol]
   Genes: HGNC:10922

226. (R)-3-Hydroxybutanoate transport via H+ symport (BHBt)
   (R)-3-hydroxybutyrate [extracellular space] + H+ [extracellular space] <-> (R)-3-hydroxybutyrate [cytosol] + H+ [cytosol]

227. Major Facilitator(MFS) TCDB:2.A.1.13.1 (r2100)
   (R)-3-hydroxybutyrate [cytosol] + pyruvate [extracellular space] <-> (R)-3-hydroxybutyrate [extracellular space] + pyruvate [cytosol]
   Genes: HGNC:10922

228. Major Facilitator(MFS) TCDB:2.A.1.13.1 (r2108)
   2-oxoglutarate(2-) [extracellular space] + (R)-3-hydroxybutyrate [cytosol] <-> 2-oxoglutarate(2-) [cytosol] + (R)-3-hydroxybutyrate [extracellular space]

229. Major Facilitator(MFS) TCDB:2.A.1.13.1 (r2102)
   2-oxoglutarate(2-) [extracellular space] + formate [cytosol] <-> 2-oxoglutarate(2-) [cytosol] + formate [extracellular space]

230. Major Facilitator(MFS) TCDB:2.A.1.13.1 (r2103)
   2-oxoglutarate(2-) [extracellular space] + propionate [cytosol] <-> 2-oxoglutarate(2-) [cytosol] + propionate [extracellular space]

231. Major Facilitator(MFS) TCDB:2.A.1.13.1 (r2104)
   acetoacetate [cytosol] + 2-oxoglutarate(2-) [extracellular space] <-> acetoacetate [extracellular space] + 2-oxoglutarate(2-) [cytosol]

232. acetoacetate transport via proton symport (ACACt2)
   acetoacetate [extracellular space] + H+ [extracellular space] <-> acetoacetate [cytosol] + H+ [cytosol]
   Genes: HGNC:10922 or HGNC:10928

233. Major Facilitator(MFS) TCDB:2.A.1.13.1 (r2079)
   acetoacetate [cytosol] + pyruvate [extracellular space] <-> acetoacetate [extracellular space] + pyruvate [cytosol]
   Genes: HGNC:10922

234. Major Facilitator(MFS) TCDB:2.A.1.13.1 (r2081)
   acetoacetate [cytosol] + formate [extracellular space] <-> acetoacetate [extracellular space] + formate [cytosol]
   Genes: HGNC:10922

235. Major Facilitator(MFS) TCDB:2.A.1.13.1 (r2082)
   acetoacetate [cytosol] + propionate [extracellular space] <-> acetoacetate [extracellular space] + propionate [cytosol]
   Genes: HGNC:10922

236. Major Facilitator(MFS) TCDB:2.A.1.13.1 (r2083)
   acetoacetate [cytosol] + (S)-lactate [extracellular space] <-> acetoacetate [extracellular space] + (S)-lactate [cytosol]
   Genes: HGNC:10922

237. Major Facilitator(MFS) TCDB:2.A.1.13.1 (r2084)
   acetoacetate [cytosol] + all-trans-retinoate [extracellular space] <-> acetoacetate [extracellular space] + all-trans-retinoate [cytosol]

238. Major Facilitator(MFS) TCDB:2.A.1.13.1 (r2125)
   acetoacetate [extracellular space] + butyrate [cytosol] <-> acetoacetate [cytosol] + butyrate [extracellular space]
   Genes: HGNC:10922

239. Major Facilitator(MFS) TCDB:2.A.1.13.1 (r2126)
   acetoacetate [extracellular space] + (R)-3-hydroxybutyrate [cytosol] <-> acetoacetate [cytosol] + (R)-3-hydroxybutyrate [extracellular space]
   Genes: HGNC:10922

240. Major Facilitator(MFS) TCDB:2.A.1.13.1 (r2115)
   acetate [extracellular space] + (R)-3-hydroxybutyrate [cytosol] <-> acetate [cytosol] + (R)-3-hydroxybutyrate [extracellular space]
   Genes: HGNC:10922

241. Major Facilitator(MFS) TCDB:2.A.1.13.1 (r2094)
   acetate [cytosol] + pyruvate [extracellular space] <-> acetate [extracellular space] + pyruvate [cytosol]
   Genes: HGNC:10922

242. Major Facilitator(MFS) TCDB:2.A.1.13.1 (r2110)
   acetate [extracellular space] + formate [cytosol] <-> acetate [cytosol] + formate [extracellular space]
   Genes: HGNC:10922

243. Major Facilitator(MFS) TCDB:2.A.1.13.1 (r2111)
   acetate [extracellular space] + propionate [cytosol] <-> acetate [cytosol] + propionate [extracellular space]
   Genes: HGNC:10922

244. Major Facilitator(MFS) TCDB:2.A.1.13.1 (r2112)
   acetate [extracellular space] + (S)-lactate [cytosol] <-> acetate [cytosol] + (S)-lactate [extracellular space]
   Genes: HGNC:10922

245. Major Facilitator(MFS) TCDB:2.A.1.13.1 (r2113)
   acetate [extracellular space] + butyrate [cytosol] <-> acetate [cytosol] + butyrate [extracellular space]
   Genes: HGNC:10922

246. Major Facilitator(MFS) TCDB:2.A.1.13.1 (r2114)
   acetate [extracellular space] + all-trans-retinoate [cytosol] <-> acetate [cytosol] + all-trans-retinoate [extracellular space]

247. retinoic acid transport (RETNt)
   all-trans-retinoate [cytosol] <-> all-trans-retinoate [extracellular space]

248. Major Facilitator(MFS) TCDB:2.A.1.13.1 (r2099)
   pyruvate [extracellular space] + all-trans-retinoate [cytosol] <-> pyruvate [cytosol] + all-trans-retinoate [extracellular space]

249. pyruvate reversible transport via proton symport (PYRt2r)
   H+ [extracellular space] + pyruvate [extracellular space] <-> H+ [cytosol] + pyruvate [cytosol]
   Genes: HGNC:10922 or HGNC:10924 or HGNC:10928

250. Major Facilitator(MFS) TCDB:2.A.1.13.1 (r2095)
   formate [cytosol] + pyruvate [extracellular space] <-> formate [extracellular space] + pyruvate [cytosol]
   Genes: HGNC:10922

251. Major Facilitator(MFS) TCDB:2.A.1.13.1 (r2116)
   formate [extracellular space] + propionate [cytosol] <-> formate [cytosol] + propionate [extracellular space]
   Genes: HGNC:10922